# Pentose phosphate pathway - Xanthomonas sp. GW
KEGG pathway xag00030
Organism: Xanthomonas sp. GW (Prokaryotes > Bacteria > other Gammaproteobacteria > Xanthomonas)
The steps and any description are KEGG's general ones. This genome's genes are matched to them by orthology.
Class: Metabolism > Carbohydrate metabolism

Pentose phosphate pathway (Pentose phosphate cycle) (module M00004, complete in this genome):
Step 1: beta-D-Glucose 6-phosphate => D-Glucono-1,5-lactone 6-phosphate. beta-D-Glucose 6-phosphate + NADP+ <=> D-Glucono-1,5-lactone 6-phosphate + NADPH + H+ (R02736, EC 1.1.1.363, 1.1.1.49). Catalysed by glucose-6-phosphate 1-dehydrogenase: HEP73_02618, HEP73_04193. Alternatively: beta-D-Glucose 6-phosphate + NAD+ <=> D-Glucono-1,5-lactone 6-phosphate + NADH + H+ (R10907, EC 1.1.1.363). Catalysed by glucose-6-phosphate 1-dehydrogenase: HEP73_02618, HEP73_04193.
Step 2: D-Glucono-1,5-lactone 6-phosphate => 6-Phospho-D-gluconate. D-Glucono-1,5-lactone 6-phosphate + H2O <=> 6-Phospho-D-gluconate (R02035, EC 3.1.1.31). Catalysed by 6-phosphogluconolactonase: HEP73_02620.
Step 3: 6-Phospho-D-gluconate => D-Ribulose 5-phosphate. 6-Phospho-D-gluconate + NADP+ <=> D-Ribulose 5-phosphate + CO2 + NADPH + H+ (R01528, EC 1.1.1.44). Catalysed by 6-phosphogluconate dehydrogenase: HEP73_00785. Alternatively: 6-Phospho-D-gluconate + NAD+ <=> D-Ribulose 5-phosphate + CO2 + NADH + H+ (R10221, EC 1.1.1.343). Catalysed by 6-phosphogluconate dehydrogenase: HEP73_00785.
Step 4: D-Ribulose 5-phosphate <=> D-Xylulose 5-phosphate (R01529, EC 5.1.3.1). Catalysed by ribulose-phosphate 3-epimerase: HEP73_03981.
Step 5: From the product of step 3: D-Ribulose 5-phosphate <=> D-Ribose 5-phosphate. D-Ribose 5-phosphate <=> D-Ribulose 5-phosphate (R01056, EC 5.3.1.6). Catalysed by ribose 5-phosphate isomerase A: rpiA (HEP73_00947); ribose 5-phosphate isomerase B: HEP73_00092.
Step 6: D-Ribose 5-phosphate + D-Xylulose 5-phosphate <=> Sedoheptulose 7-phosphate + D-Glyceraldehyde 3-phosphate. Sedoheptulose 7-phosphate + D-Glyceraldehyde 3-phosphate <=> D-Ribose 5-phosphate + D-Xylulose 5-phosphate (R01641, EC 2.2.1.1). Catalysed by transketolase: tktA (HEP73_00987).
Step 7: Sedoheptulose 7-phosphate + D-Glyceraldehyde 3-phosphate <=> D-Erythrose 4-phosphate + D-Fructose 6-phosphate (R08575, EC 2.2.1.2). Catalysed by transaldolase: HEP73_03456.
Step 8: D-Erythrose 4-phosphate + D-Xylulose 5-phosphate <=> D-Fructose 6-phosphate + D-Glyceraldehyde 3-phosphate. D-Fructose 6-phosphate + D-Glyceraldehyde 3-phosphate <=> D-Erythrose 4-phosphate + D-Xylulose 5-phosphate (R01067, EC 2.2.1.1). Catalysed by transketolase: tktA.
Step 9: D-Fructose 6-phosphate <=> alpha-D-Glucose 6-phosphate. alpha-D-Glucose 6-phosphate <=> D-Fructose 6-phosphate (R13199, EC 5.3.1.9). Catalysed by glucose-6-phosphate isomerase: HEP73_02469.
Step 10: alpha-D-Glucose 6-phosphate <=> beta-D-Glucose 6-phosphate (R02739, EC 5.3.1.9). Catalysed by glucose-6-phosphate isomerase: HEP73_02469.

Entner-Doudoroff pathway, glucose-6P => glyceraldehyde-3P + pyruvate (module M00008, complete in this genome):
Step 1: beta-D-Glucose 6-phosphate => D-Glucono-1,5-lactone 6-phosphate. Reaction R02736 (HEP73_02618, HEP73_04193), as in step 1 of module M00004.
Step 2: D-Glucono-1,5-lactone 6-phosphate => 6-Phospho-D-gluconate. Reaction R02035 (HEP73_02620), as in step 2 of module M00004.
Step 3: 6-Phospho-D-gluconate => 2-Dehydro-3-deoxy-6-phospho-D-gluconate. 6-Phospho-D-gluconate <=> 2-Dehydro-3-deoxy-6-phospho-D-gluconate + H2O (R02036, EC 4.2.1.12). Catalysed by phosphogluconate dehydratase: HEP73_02621.
Step 4: 2-Dehydro-3-deoxy-6-phospho-D-gluconate <=> D-Glyceraldehyde 3-phosphate + Pyruvate (R05605, EC 4.1.2.14). Catalysed by 2-dehydro-3-deoxyphosphogluconate aldolase / (4S)-4-hydroxy-2-oxoglutarate aldolase: HEP73_02622.

Further reactions:
- D-Fructose 6-phosphate => D-Fructose 1,6-bisphosphate. ATP + D-Fructose 6-phosphate <=> ADP + D-Fructose 1,6-bisphosphate (R00756, EC 2.7.1.11). Catalysed by ATP-dependent phosphofructokinase / diphosphate-dependent phosphofructokinase: HEP73_00922.
- D-Fructose 1,6-bisphosphate <=> D-Glyceraldehyde 3-phosphate. D-Fructose 1,6-bisphosphate <=> Glycerone phosphate + D-Glyceraldehyde 3-phosphate (R01068, EC 4.1.2.13). Catalysed by fructose-bisphosphate aldolase, class I: HEP73_01029.
- D-Ribose 5-phosphate <=> 5-Phospho-alpha-D-ribose 1-diphosphate. ATP + D-Ribose 5-phosphate <=> AMP + 5-Phospho-alpha-D-ribose 1-diphosphate (R01049, EC 2.7.6.1). Catalysed by ribose-phosphate pyrophosphokinase: prsA (HEP73_03410).
- 2-Dehydro-3-deoxy-D-gluconate => 2-Dehydro-3-deoxy-6-phospho-D-gluconate. ATP + 2-Dehydro-3-deoxy-D-gluconate <=> ADP + 2-Dehydro-3-deoxy-6-phospho-D-gluconate (R01541, EC 2.7.1.45). Catalysed by 2-dehydro-3-deoxygluconokinase: HEP73_00049.
- D-Fructose 6-phosphate <=> D-Fructose 1,6-bisphosphate. Diphosphate + D-Fructose 6-phosphate <=> Orthophosphate + D-Fructose 1,6-bisphosphate (R00764, EC 2.7.1.90). Catalysed by ATP-dependent phosphofructokinase / diphosphate-dependent phosphofructokinase: HEP73_00922.
- D-Fructose 1,6-bisphosphate => D-Fructose 6-phosphate. D-Fructose 1,6-bisphosphate + H2O <=> D-Fructose 6-phosphate + Orthophosphate (R00762, EC 3.1.3.11). Catalysed by fructose-1,6-bisphosphatase I: cbbFC (HEP73_00025).
- alpha-D-Glucose 6-phosphate <=> beta-D-Fructose 6-phosphate (R02740, EC 5.3.1.9). Catalysed by glucose-6-phosphate isomerase: HEP73_02469.
- D-Gluconic acid => 6-Phospho-D-gluconate. ATP + D-Gluconic acid <=> ADP + 6-Phospho-D-gluconate (R01737, EC 2.7.1.12). Catalysed by gluconokinase: HEP73_04320.
- D-Gluconic acid <=> 2-Keto-D-gluconic acid. D-Gluconic acid + NADP+ <=> 2-Keto-D-gluconic acid + NADPH + H+ (R01739, EC 1.1.1.215). Catalysed by glyoxylate/hydroxypyruvate/2-ketogluconate reductase: HEP73_02814.
- D-Glucono-1,5-lactone => D-Gluconic acid. D-Glucono-1,5-lactone + H2O <=> D-Gluconic acid (R01519, EC 3.1.1.17). Catalysed by gluconolactonase: HEP73_04356.
- D-Ribose <=> D-Ribose 5-phosphate. ATP + D-Ribose <=> ADP + D-Ribose 5-phosphate (R01051, EC 2.7.1.15). Catalysed by ribokinase: kdgK (HEP73_00497), HEP73_03509.
- alpha-D-Ribose 1-phosphate <=> D-Ribose 5-phosphate (R01057, EC 5.4.2.2). Catalysed by phosphomannomutase / phosphoglucomutase: HEP73_00472, xanA (HEP73_03658).
- Deoxyribose <=> 2-Deoxy-D-ribose 5-phosphate. 2-Deoxy-D-ribose 5-phosphate + ADP <=> Deoxyribose + ATP (R02750, EC 2.7.1.15). Catalysed by ribokinase: kdgK, HEP73_03509.
- D-Glucose => D-Glucono-1,5-lactone. D-Glucose + Ubiquinone <=> D-Glucono-1,5-lactone + Ubiquinol (R06620, EC 1.1.5.2). Catalysed by quinoprotein glucose dehydrogenase: HEP73_01097, HEP73_01111, gcd (HEP73_01979).

Modules complete in this genome:
- Glucuronate degradation, glucuronate => pyruvate + glyceraldehyde-3P (M00061)
- Pentose phosphate pathway (Pentose phosphate cycle) (M00004)
- PRPP biosynthesis, ribose-5P => PRPP (M00005)
- Pentose phosphate pathway, oxidative phase, glucose-6P => ribulose-5P (M00006)
- Pentose phosphate pathway, non-oxidative phase, fructose-6P => ribose-5P (M00007)
- Entner-Doudoroff pathway, glucose-6P => glyceraldehyde-3P + pyruvate (M00008)
